One subsystem of AGORA2 Klebsiella pneumoniae subsp pneumoniae KPNIH14, a genome-scale metabolic model of Klebsiella pneumoniae subsp pneumoniae KPNIH14, version 2.01: 19 reactions and 44 genes.
Reactions are grouped by the subsystem they have in other AGORA2 strains.

1. 2-Hydroxy-3-oxoadipate glyoxylate-lyase (carboxylating)
   2-Hydroxy-3-oxoadipate + CO2 ⇌ 2-Oxoglutarate + glyoxylate + H+  (cytoplasm)
   Genes: KPNIH14_RS17850

2. Glyoxylate Oxidase
   glyoxylate + H2O + NAD+ → 2 H+ + NADH + oxalate(2-)  (cytoplasm)
   Genes: KPNIH14_RS24600 or WP_002915818.1 or KPNIH14_RS19810 or WP_004151568.1 or WP_004152003.1 or KPNIH14_RS08635 or WP_004151779.1 or WP_004151810.1 or WP_004151035.1

3. Glyoxylate synthase, reversible, EC 2.3.3.9
   CoA + H+ + L-malate ⇌ Acetyl-CoA + glyoxylate + H2O  (cytoplasm)
   Genes: KPNIH14_RS12080

4. Glycolate dehydrogenase (NAD), EC 1.1.1.26
   glyoxylate + H+ + NADH → glycolate + NAD+  (cytoplasm)
   Genes: unknown gene and WP_002901726.1

5. Glycolate Dehydrogenase (NADP), EC 1.1.1.79
   glyoxylate + H+ + NADPH → glycolate + NADP+  (cytoplasm)
   Genes: WP_002901726.1 and unknown gene

6. N,N-Dimethylformamide amidohydrolase
   DMF|N,N-Dimethylmethanamide|N,N-Dimethylformamide + H2O ⇌ Dimethylamine + Formate  (cytoplasm)
   Genes: KPNIH14_RS05480

7. Formate Dehydrogenase, EC 1.2.1.2
   Formate + NAD+ → CO2 + NADH  (cytoplasm)
   Genes: KPNIH14_RS22955 or KPNIH14_RS22970 or KPNIH14_RS22965 or KPNIH14_RS22960 or KPNIH14_RS10080 or KPNIH14_RS10865 or KPNIH14_RS10870 or KPNIH14_RS10880 or KPNIH14_RS10875 or KPNIH14_RS10860

8. formamidase, EC 3.5.1.49
   Formamide + H2O → Formate + Ammonium  (cytoplasm)

9. Glycolaldehyde Dehydrogenase, EC 1.2.1.21
   glycolaldehyde + H2O + NAD+ → glycolate + 2 H+ + NADH  (cytoplasm)
   Genes: KPNIH14_RS19175

10. Glycoaldehyde:CO2 ligase, EC 4.1.1.40
   CO2 + glycolaldehyde → H+ + 3-hydroxypyruvate  (cytoplasm)
   Genes: WP_002916291.1 or WP_004143067.1 or KPNIH14_RS19385 or KPNIH14_RS10630 or KPNIH14_RS20040 or KPNIH14_RS15095 or WP_002882947.1

11. hydroxypyruvate isomerase, EC 5.3.1.22
   3-hydroxypyruvate ⇌ 2-Hydroxy-3-oxopropanoate  (cytoplasm)
   Genes: KPNIH14_RS15365

12. tartronate semialdehyde reductase irreversible
   2-Hydroxy-3-oxopropanoate + H+ + NADH → D-glycerate + NAD+  (cytoplasm)
   Genes: KPNIH14_RS15520 or WP_002917952.1 or WP_002917952.1 or KPNIH14_RS15520

13. Glycerate Kinase, EC 2.7.1.165, 2.7.1.31
   ATP + D-glycerate → D-Glycerate 2-phosphate + ADP + H+  (cytoplasm)
   Genes: WP_002907739.1 or KPNIH14_RS17350 or KPNIH14_RS23485

14. (R,R)-tartrate carboxy-lyase (D-glycerate-forming), EC 4.1.1.73
   H+ + L-tartrate ⇌ CO2 + D-glycerate  (cytoplasm)
   Genes: (KPNIH14_RS05850 or KPNIH14_RS07455) and (KPNIH14_RS07455 or KPNIH14_RS05850)

15. tartronate semialdehyde reductase, NADP, EC 1.1.1.60
   2-Hydroxy-3-oxopropanoate + H+ + NADPH ⇌ D-glycerate + NADP+  (cytoplasm)
   Genes: WP_002917952.1 or KPNIH14_RS15520 or KPNIH14_RS15520 or WP_002917952.1

16. lacaldehyde reductase (S-propane-1,2-diol forming), EC 1.1.1.77
   H+ + (S)-lactaldehyde + NADH ⇌ (S)-propane-1,2-diol + NAD+  (cytoplasm)
   Genes: WP_002882871.1 or WP_002882871.1

17. Phosphoglycolate Phosphatase, EC 3.1.3.18
   2-phosphonatoglycolate(3-) + H2O → glycolate + phosphate  (cytoplasm)
   Genes: KPNIH14_RS16885 or WP_002920257.1

18. tartrate dehydrogenase, EC 1.1.1.93
   NAD+ + L-tartrate ⇌ H+ + NADH + Oxaloglycolate  (cytoplasm)
   Genes: ((KPNIH14_RS05850 or KPNIH14_RS07455) and (KPNIH14_RS05850 or KPNIH14_RS07455)) or KPNIH14_RS05850 or WP_002901724.1 or KPNIH14_RS07455 or WP_002898577.1

19. meso-Tartaric acid:NAD+ oxidoreductase, EC 1.1.1.93
   NAD+ + meso-Tartrate ⇌ H+ + NADH + Oxaloglycolate  (cytoplasm)
   Genes: ((KPNIH14_RS05850 or KPNIH14_RS07455) and (KPNIH14_RS07455 or KPNIH14_RS05850)) or WP_002901724.1 or WP_002898577.1 or KPNIH14_RS07455 or KPNIH14_RS05850

Subsystem: Glyoxylate and dicarboxylate metabolism